Metabolite Repair in an organism or community that the file does not name
Subsystem of SRR9274744.asm1 (Gibbons-Lab/2021_microbiome_course_data), a genome-scale metabolic model of an organism or community that the file does not name. It holds 8 reactions and 2 genes.
The model file names no subsystems; reactions are grouped by the subsystem or pathway that their identifiers have in BiGG, VMH, KEGG or MetaCyc, so a group may be only a fragment of its pathway.

1. NADH hydratase (NADHHR)
   H2O + NADH -> (R)-NADHX  (cytosol)
   Genes: k141_14_48 (can also be spontaneous)

2. NADHX epimerase (NADHXE)
   Adenosine 5'-(3-{5-[(2S)-5-carbamoyl-2-hydroxy-3,4-dihydropyridin-1-yl]-5-deoxy-?-D-ribofuranosyl} dihydrogen diphosphate) <-> (R)-NADHX  (cytosol)
   Genes: k141_122_12

3. NADH hydratase (NADHHS)
   H2O + NADH -> Adenosine 5'-(3-{5-[(2S)-5-carbamoyl-2-hydroxy-3,4-dihydropyridin-1-yl]-5-deoxy-?-D-ribofuranosyl} dihydrogen diphosphate)  (cytosol)
   Genes: k141_14_48 (can also be spontaneous)

4. NADHX dehydratase (NADHXD)
   ADP + Adenosine 5'-(3-{5-[(2S)-5-carbamoyl-2-hydroxy-3,4-dihydropyridin-1-yl]-5-deoxy-?-D-ribofuranosyl} dihydrogen diphosphate) -> AMP + H+ + NADH + Phosphate  (cytosol)
   Genes: k141_122_12

5. NADPH hydratase (NADPHHR)
   H2O + NADPH -> (R)-NADPHX  (cytosol)
   Genes: k141_14_48 (can also be spontaneous)

6. NADPHX epimerase (NADPHXE)
   (R)-NADPHX <-> (S)-NADPHX  (cytosol)
   Genes: k141_122_12

7. NADPHX dehydratase (NADPHXD)
   ADP + (S)-NADPHX -> AMP + H+ + NADPH + Phosphate  (cytosol)
   Genes: k141_122_12

8. NADPH hydratase (NADPHHS)
   H2O + NADPH -> (S)-NADPHX  (cytosol)
   Genes: k141_14_48 (can also be spontaneous)